# Microbial metabolism in diverse environments - Vreelandella olivaria (part 1 of 2)
KEGG pathway hol01120
Organism: Vreelandella olivaria (Prokaryotes > Bacteria > other Gammaproteobacteria > Vreelandella)
Projected from a reference pathway through KEGG orthologs, so not all of it need apply to this organism.
Class: Pathway map

Methylcitrate cycle (module M00982, complete in this genome):
1) Oxaloacetate + Propanoyl-CoA <=> 2-Methylcitrate. 2-Methylcitrate + CoA <=> Propanoyl-CoA + Oxaloacetate + H2O (R00931, EC 2.3.3.5). Catalysed by 2-methylcitrate synthase: prpC (HORIV_44170).
2) 2-Methylcitrate <=> 2-Methyl-trans-aconitate. 2-Methylcitrate <=> 2-Methyl-trans-aconitate + H2O (R11263, EC 4.2.1.117). Catalysed by 2-methylcitrate dehydratase (2-methyl-trans-aconitate forming): HORIV_44120.
3) 2-Methyl-trans-aconitate <=> (Z)-But-2-ene-1,2,3-tricarboxylate (R11264, EC 5.3.3.-). Catalysed by 2-methylaconitate isomerase: HORIV_44110.
4) (Z)-But-2-ene-1,2,3-tricarboxylate <=> (2S,3R)-3-Hydroxybutane-1,2,3-tricarboxylate. (2S,3R)-3-Hydroxybutane-1,2,3-tricarboxylate <=> (Z)-But-2-ene-1,2,3-tricarboxylate + H2O (R04425, EC 4.2.1.99). Catalysed by aconitate hydratase 2 / 2-methylisocitrate dehydratase: acnB (HORIV_32630); aconitate hydratase A / 2-methylisocitrate dehydratase: HORIV_57660, HORIV_57670.
5) (2S,3R)-3-Hydroxybutane-1,2,3-tricarboxylate <=> Succinate. (2S,3R)-3-Hydroxybutane-1,2,3-tricarboxylate <=> Pyruvate + Succinate (R00409, EC 4.1.3.30). Catalysed by isocitrate/methylisocitrate lyase: HORIV_19480; methylisocitrate lyase: prpB (HORIV_44180).
6) Succinate <=> Fumarate. Quinone + Succinate <=> Hydroquinone + Fumarate (R02164, EC 1.3.5.1). Catalysed by succinate dehydrogenase flavoprotein subunit: sdhA (HORIV_18700); succinate dehydrogenase iron-sulfur subunit: sdhB (HORIV_18710); succinate dehydrogenase membrane anchor subunit: sdhD (HORIV_18690); succinate dehydrogenase flavoprotein subunit: frdA (HORIV_62650); succinate dehydrogenase iron-sulfur subunit: HORIV_62640; succinate dehydrogenase subunit C: frdC (HORIV_62630); succinate dehydrogenase subunit D: frdD (HORIV_62620).
7) Fumarate <=> (S)-Malate. (S)-Malate <=> Fumarate + H2O (R01082, EC 4.2.1.2). Catalysed by fumarate hydratase, class I: HORIV_37000; fumarate hydratase, class II: fumC1 (HORIV_32160).
8) (S)-Malate <=> Oxaloacetate. (S)-Malate + NAD+ <=> Oxaloacetate + NADH + H+ (R00342, EC 1.1.1.37). Catalysed by malate dehydrogenase: mdh (HORIV_22350).

Ectoine biosynthesis, aspartate => ectoine (module M00033, complete in this genome):
1) L-Aspartate <=> 4-Phospho-L-aspartate. ATP + L-Aspartate <=> ADP + 4-Phospho-L-aspartate (R00480, EC 2.7.2.4). Catalysed by aspartate kinase: HORIV_11060.
2) 4-Phospho-L-aspartate <=> L-Aspartate 4-semialdehyde. L-Aspartate 4-semialdehyde + Orthophosphate + NADP+ <=> 4-Phospho-L-aspartate + NADPH + H+ (R02291, EC 1.2.1.11). Catalysed by aspartate-semialdehyde dehydrogenase: asd-1 (HORIV_31660).
3) L-Aspartate 4-semialdehyde <=> L-2,4-Diaminobutanoate. L-Glutamate + L-Aspartate 4-semialdehyde <=> 2-Oxoglutarate + L-2,4-Diaminobutanoate (R06977, EC 2.6.1.76). Catalysed by diaminobutyrate-2-oxoglutarate transaminase: HORIV_36440; L-2,4-diaminobutyrate transaminase: HORIV_52380.
4) L-2,4-Diaminobutanoate <=> N(gamma)-Acetyldiaminobutyrate. L-2,4-Diaminobutanoate + Acetyl-CoA <=> N(gamma)-Acetyldiaminobutyrate + CoA (R06978, EC 2.3.1.178). Catalysed by L-2,4-diaminobutyric acid acetyltransferase: ectA (HORIV_36460).
5) N(gamma)-Acetyldiaminobutyrate <=> Ectoine. N(gamma)-Acetyldiaminobutyrate <=> H2O + Ectoine (R06979, EC 4.2.1.108). Catalysed by L-ectoine synthase: HORIV_36430.

Catechol ortho-cleavage, catechol => 3-oxoadipate (module M00568, complete in this genome):
1) Catechol <=> cis,cis-Muconate. Catechol + Oxygen <=> cis,cis-Muconate (R00817, EC 1.13.11.1). Catalysed by catechol 1,2-dioxygenase: HORIV_65690, HORIV_70100.
2) cis,cis-Muconate <=> (S)-5-Oxo-2,5-dihydrofuran-2-acetate (R06989, EC 5.5.1.1). Catalysed by muconate cycloisomerase: HORIV_70120.
3) (S)-5-Oxo-2,5-dihydrofuran-2-acetate <=> 2-Oxo-2,3-dihydrofuran-5-acetate (R06990, EC 5.3.3.4). Catalysed by muconolactone D-isomerase: catC (HORIV_70110), catC2 (HORIV_71590).
4) 2-Oxo-2,3-dihydrofuran-5-acetate <=> 3-Oxoadipate. 2-Oxo-2,3-dihydrofuran-5-acetate + H2O <=> 3-Oxoadipate (R02991, EC 3.1.1.24). Catalysed by 3-oxoadipate enol-lactonase / 4-carboxymuconolactone decarboxylase: HORIV_71180.

Phosphate acetyltransferase-acetate kinase pathway, acetyl-CoA => acetate (module M00579, complete in this genome):
1) Acetyl-CoA <=> Acetyl phosphate. Acetyl-CoA + Orthophosphate <=> CoA + Acetyl phosphate (R00230, EC 2.3.1.8). Catalysed by phosphate acetyltransferase: HORIV_16610.
2) Acetyl phosphate <=> Acetate. ATP + Acetate <=> ADP + Acetyl phosphate (R00315, EC 2.7.2.1). Catalysed by acetate kinase: HORIV_16640.

Reductive pentose phosphate cycle (Calvin cycle) (module M00165, partly present):
1) CO2 + D-Ribulose 1,5-bisphosphate <=> 3-Phospho-D-glycerate. Reaction R00024. No gene is listed for this step.
2) 3-Phospho-D-glycerate <=> 3-Phospho-D-glyceroyl phosphate. ATP + 3-Phospho-D-glycerate <=> ADP + 3-Phospho-D-glyceroyl phosphate (R01512, EC 2.7.2.3). Catalysed by phosphoglycerate kinase: HORIV_05320, HORIV_05330.
3) 3-Phospho-D-glyceroyl phosphate <=> D-Glyceraldehyde 3-phosphate. D-Glyceraldehyde 3-phosphate + Orthophosphate + NAD+ <=> 3-Phospho-D-glyceroyl phosphate + NADH + H+ (R01061, EC 1.2.1.12). Catalysed by glyceraldehyde 3-phosphate dehydrogenase (phosphorylating): HORIV_38900, HORIV_41770.
4) D-Glyceraldehyde 3-phosphate <=> Glycerone phosphate (R01015, EC 5.3.1.1). Catalysed by triosephosphate isomerase (TIM): tpiA (HORIV_04710).
5) D-Glyceraldehyde 3-phosphate + Glycerone phosphate <=> D-Fructose 1,6-bisphosphate. D-Fructose 1,6-bisphosphate <=> Glycerone phosphate + D-Glyceraldehyde 3-phosphate (R01068, EC 4.1.2.13). Catalysed by fructose-bisphosphate aldolase, class II: HORIV_05300; fructose-bisphosphate aldolase, class I: fbaB (HORIV_61920).
6) D-Fructose 1,6-bisphosphate <=> D-Fructose 6-phosphate. Reaction R00762. No gene is listed for this step.
7) D-Fructose 6-phosphate + D-Glyceraldehyde 3-phosphate <=> D-Erythrose 4-phosphate + D-Xylulose 5-phosphate (R01067, EC 2.2.1.1). Catalysed by transketolase: HORIV_05370, HORIV_05380, HORIV_05390.
8) D-Erythrose 4-phosphate + Glycerone phosphate <=> Sedoheptulose 1,7-bisphosphate. Sedoheptulose 1,7-bisphosphate <=> Glycerone phosphate + D-Erythrose 4-phosphate (R01829, EC 4.1.2.13). Catalysed by fructose-bisphosphate aldolase, class II: HORIV_05300; fructose-bisphosphate aldolase, class I: fbaB.
9) From the product of step 7: D-Erythrose 4-phosphate + D-Fructose 6-phosphate <=> Sedoheptulose 7-phosphate + D-Glyceraldehyde 3-phosphate. Sedoheptulose 7-phosphate + D-Glyceraldehyde 3-phosphate <=> D-Erythrose 4-phosphate + D-Fructose 6-phosphate (R08575, EC 2.2.1.2). Catalysed by transaldolase: tal (HORIV_18400).
10) From the product of step 8: Sedoheptulose 1,7-bisphosphate <=> Sedoheptulose 7-phosphate. Reaction R01845. No gene is listed for this step.
11) Sedoheptulose 7-phosphate + D-Glyceraldehyde 3-phosphate <=> D-Ribose 5-phosphate + D-Xylulose 5-phosphate (R01641, EC 2.2.1.1). Catalysed by transketolase: HORIV_05370, HORIV_05380, HORIV_05390.
12) D-Ribose 5-phosphate <=> D-Ribulose 5-phosphate. Reaction R01056. No gene is listed for this step.
13) From the product of step 11: D-Xylulose 5-phosphate <=> D-Ribulose 5-phosphate. D-Ribulose 5-phosphate <=> D-Xylulose 5-phosphate (R01529, EC 5.1.3.1). Catalysed by ribulose-phosphate 3-epimerase: rpe (HORIV_44490).
14) D-Ribulose 5-phosphate <=> D-Ribulose 1,5-bisphosphate. ATP + D-Ribulose 5-phosphate <=> ADP + D-Ribulose 1,5-bisphosphate (R01523, EC 2.7.1.19). Catalysed by phosphoribulokinase: prk (HORIV_45370).

Pentose phosphate pathway (Pentose phosphate cycle) (module M00004, partly present):
1) beta-D-Glucose 6-phosphate <=> D-Glucono-1,5-lactone 6-phosphate. beta-D-Glucose 6-phosphate + NADP+ <=> D-Glucono-1,5-lactone 6-phosphate + NADPH + H+ (R02736, EC 1.1.1.363, 1.1.1.49). Catalysed by glucose-6-phosphate 1-dehydrogenase: zwf (HORIV_41280). Alternatively: beta-D-Glucose 6-phosphate + NAD+ <=> D-Glucono-1,5-lactone 6-phosphate + NADH + H+ (R10907, EC 1.1.1.363). Catalysed by glucose-6-phosphate 1-dehydrogenase: zwf.
2) D-Glucono-1,5-lactone 6-phosphate <=> 6-Phospho-D-gluconate. D-Glucono-1,5-lactone 6-phosphate + H2O <=> 6-Phospho-D-gluconate (R02035, EC 3.1.1.31). Catalysed by 6-phosphogluconolactonase: HORIV_41260.
3) 6-Phospho-D-gluconate <=> D-Ribulose 5-phosphate. Reaction R01528 or R10221. No gene is listed for this step.
4) D-Ribulose 5-phosphate <=> D-Xylulose 5-phosphate. Reaction R01529 (rpe), as in step 13 of module M00165.
5) From the product of step 3: D-Ribulose 5-phosphate <=> D-Ribose 5-phosphate. Reaction R01056. No gene is listed for this step.
6) D-Ribose 5-phosphate + D-Xylulose 5-phosphate <=> Sedoheptulose 7-phosphate + D-Glyceraldehyde 3-phosphate. Reaction R01641 (HORIV_05370, HORIV_05380, HORIV_05390), as in step 11 of module M00165.
7) Sedoheptulose 7-phosphate + D-Glyceraldehyde 3-phosphate <=> D-Erythrose 4-phosphate + D-Fructose 6-phosphate. Reaction R08575 (tal), as in step 9 of module M00165.
8) D-Erythrose 4-phosphate + D-Xylulose 5-phosphate <=> D-Fructose 6-phosphate + D-Glyceraldehyde 3-phosphate. Reaction R01067 (HORIV_05370, HORIV_05380, HORIV_05390), as in step 7 of module M00165.
9) D-Fructose 6-phosphate <=> alpha-D-Glucose 6-phosphate. alpha-D-Glucose 6-phosphate <=> D-Fructose 6-phosphate (R13199, EC 5.3.1.9). Catalysed by glucose-6-phosphate isomerase: HORIV_24420, HORIV_41930.
10) alpha-D-Glucose 6-phosphate <=> beta-D-Glucose 6-phosphate (R02739, EC 5.1.3.15, 5.3.1.9). Catalysed by glucose-6-phosphate 1-epimerase: HORIV_19230; glucose-6-phosphate isomerase: HORIV_24420, HORIV_41930.

Reductive citrate cycle (Arnon-Buchanan cycle) (module M00173, partly present):
1) Acetyl-CoA <=> Pyruvate. Reaction R01196 or R10866. No gene is listed for this step.
2) Pyruvate <=> Phosphoenolpyruvate. ATP + Pyruvate + H2O <=> AMP + Phosphoenolpyruvate + Orthophosphate (R00199, EC 2.7.9.2). Catalysed by pyruvate, water dikinase: HORIV_32560.
3) Phosphoenolpyruvate <=> Oxaloacetate. Orthophosphate + Oxaloacetate <=> H2O + Phosphoenolpyruvate + CO2 (R00345, EC 4.1.1.31). Catalysed by phosphoenolpyruvate carboxylase: HORIV_28110.
4) Oxaloacetate <=> (S)-Malate. Reaction R00342 (mdh), as in step 8 of module M00982.
5) (S)-Malate <=> Fumarate. Reaction R01082 (HORIV_37000, fumC1), as in step 7 of module M00982.
6) Fumarate <=> Succinate. Reaction R02164 (sdhA, sdhB, sdhD, frdA, HORIV_62640, frdC, frdD), as in step 6 of module M00982.
7) Succinate <=> Succinyl-CoA. ATP + Succinate + CoA <=> ADP + Orthophosphate + Succinyl-CoA (R00405, EC 6.2.1.5). Catalysed by succinyl-CoA synthetase alpha subunit: sucD (HORIV_18790); succinyl-CoA synthetase beta subunit: sucC (HORIV_18780).
8) Succinyl-CoA <=> 2-Oxoglutarate. Reaction R01197. No gene is listed for this step.
9) 2-Oxoglutarate <=> Isocitrate. Isocitrate + NADP+ <=> 2-Oxoglutarate + CO2 + NADPH + H+ (R00267, EC 1.1.1.42). Catalysed by isocitrate dehydrogenase: HORIV_19600.
10) Isocitrate <=> cis-Aconitate. Isocitrate <=> cis-Aconitate + H2O (R01900, EC 4.2.1.3). Catalysed by aconitate hydratase 2 / 2-methylisocitrate dehydratase: acnB; aconitate hydratase A / 2-methylisocitrate dehydratase: HORIV_57660, HORIV_57670.
11) cis-Aconitate <=> Citrate. Citrate <=> cis-Aconitate + H2O (R01325, EC 4.2.1.3). Catalysed by aconitate hydratase 2 / 2-methylisocitrate dehydratase: acnB; aconitate hydratase A / 2-methylisocitrate dehydratase: HORIV_57660, HORIV_57670.
12) Citrate <=> (3S)-Citryl-CoA. Reaction R01322. No gene is listed for this step.
13) (3S)-Citryl-CoA <=> Oxaloacetate + Acetyl-CoA. Reaction R00354. No gene is listed for this step.

Phenylacetate degradation, phenylaxetate => acetyl-CoA/succinyl-CoA (module M00878, partly present):
1) Phenylacetic acid <=> Phenylacetyl-CoA. ATP + Phenylacetic acid + CoA <=> AMP + Diphosphate + Phenylacetyl-CoA (R02539, EC 6.2.1.30). Catalysed by phenylacetate-CoA ligase: HORIV_66850, HORIV_66860.
2) Phenylacetyl-CoA <=> 2-(1,2-Epoxy-1,2-dihydrophenyl)acetyl-CoA. Phenylacetyl-CoA + Oxygen + NADPH + H+ <=> 2-(1,2-Epoxy-1,2-dihydrophenyl)acetyl-CoA + H2O + NADP+ (R09838, EC 1.14.13.149). Catalysed by ring-1,2-phenylacetyl-CoA epoxidase subunit PaaA: paaA (HORIV_66870); ring-1,2-phenylacetyl-CoA epoxidase subunit PaaB: paaB (HORIV_66880); ring-1,2-phenylacetyl-CoA epoxidase subunit PaaC: paaI_2 (HORIV_66890); ring-1,2-phenylacetyl-CoA epoxidase subunit PaaD: HORIV_66900; ring-1,2-phenylacetyl-CoA epoxidase subunit PaaE: HORIV_66910.
3) 2-(1,2-Epoxy-1,2-dihydrophenyl)acetyl-CoA <=> 2-Oxepin-2(3H)-ylideneacetyl-CoA (R09837, EC 5.3.3.18). Catalysed by 2-(1,2-epoxy-1,2-dihydrophenyl)acetyl-CoA isomerase: HORIV_34160, HORIV_66830.
4) 2-Oxepin-2(3H)-ylideneacetyl-CoA <=> 3-Oxo-5,6-dehydrosuberyl-CoA semialdehyde. Reaction R09836. No gene is listed for this step.
5) 3-Oxo-5,6-dehydrosuberyl-CoA semialdehyde <=> 3-Oxo-5,6-dehydrosuberyl-CoA. Reaction R09820. No gene is listed for this step.
6) 3-Oxo-5,6-dehydrosuberyl-CoA <=> 5-Carboxy-2-pentenoyl-CoA. 3-Oxo-5,6-dehydrosuberyl-CoA + CoA <=> 5-Carboxy-2-pentenoyl-CoA + Acetyl-CoA (R09839, EC 2.3.1.223). Catalysed by 2-(1,2-epoxy-1,2-dihydrophenyl)acetyl-CoA isomerase: HORIV_34160, HORIV_66830.
7) 5-Carboxy-2-pentenoyl-CoA <=> (3S)-3-Hydroxyadipyl-CoA. 5-Carboxy-2-pentenoyl-CoA + H2O <=> (3S)-3-Hydroxyadipyl-CoA (R06942, EC 4.2.1.17). Catalysed by 3-hydroxyacyl-CoA dehydrogenase / enoyl-CoA hydratase / 3-hydroxybutyryl-CoA epimerase / enoyl-CoA isomerase: HORIV_42720.
8) (3S)-3-Hydroxyadipyl-CoA <=> 3-Oxoadipyl-CoA. (3S)-3-Hydroxyadipyl-CoA + NAD+ <=> 3-Oxoadipyl-CoA + NADH + H+ (R06941, EC 1.1.1.157, 1.1.1.35). Catalysed by 3-hydroxybutyryl-CoA dehydrogenase: HORIV_17920, HORIV_34000, HORIV_70180, HORIV_71540; 3-hydroxyacyl-CoA dehydrogenase / enoyl-CoA hydratase / 3-hydroxybutyryl-CoA epimerase / enoyl-CoA isomerase: HORIV_42720.
9) 3-Oxoadipyl-CoA <=> Succinyl-CoA. Succinyl-CoA + Acetyl-CoA <=> CoA + 3-Oxoadipyl-CoA (R00829, EC 2.3.1.16). Catalysed by acetyl-CoA acyltransferase: HORIV_42710.

Lysine degradation, bacteria, L-lysine => glutarate => succinate/acetyl-CoA (module M00957, partly present):
1) L-Lysine <=> 5-Aminopentanamide. Reaction R00449. No gene is listed for this step.
2) 5-Aminopentanamide <=> 5-Aminopentanoate. Reaction R02273. No gene is listed for this step.
3) 5-Aminopentanoate <=> 5-Oxopentanoate. 5-Aminopentanoate + 2-Oxoglutarate <=> 5-Oxopentanoate + L-Glutamate (R02274, EC 2.6.1.48). Catalysed by 4-aminobutyrate aminotransferase / (S)-3-amino-2-methylpropionate transaminase / 5-aminovalerate transaminase: gabT (HORIV_10510), HORIV_62860.
4) 5-Oxopentanoate <=> Glutarate. 5-Oxopentanoate + NAD+ + H2O <=> Glutarate + NADH + H+ (R02401, EC 1.2.1.20). Catalysed by succinate-semialdehyde dehydrogenase / glutarate-semialdehyde dehydrogenase: HORIV_30090, HORIV_50150, HORIV_62880, HORIV_64120.
5) Glutarate + 2-Oxoglutarate <=> (S)-2-Hydroxyglutarate + Succinate. Reaction R12216. No gene is listed for this step.
6) (S)-2-Hydroxyglutarate <=> 2-Oxoglutarate. Reaction R12217. No gene is listed for this step.
7) From the product of step 4: Glutarate <=> Glutaryl-CoA. Glutarate + Succinyl-CoA <=> Glutaryl-CoA + Succinate (R13035, EC 2.8.3.-). Catalysed by glutaryl-CoA transferase: HORIV_10550.
8) Glutaryl-CoA <=> Crotonoyl-CoA. Glutaryl-CoA + Electron-transferring flavoprotein <=> Crotonoyl-CoA + Reduced electron-transferring flavoprotein + CO2 (R02488, EC 1.3.8.6). Catalysed by glutaryl-CoA dehydrogenase: HORIV_10570.
9) Crotonoyl-CoA <=> (S)-3-Hydroxybutanoyl-CoA. (S)-3-Hydroxybutanoyl-CoA <=> Crotonoyl-CoA + H2O (R03026, EC 4.2.1.17). Catalysed by 3-hydroxyacyl-CoA dehydrogenase / enoyl-CoA hydratase / 3-hydroxybutyryl-CoA epimerase / enoyl-CoA isomerase: HORIV_42720.
10) (S)-3-Hydroxybutanoyl-CoA <=> Acetoacetyl-CoA. (S)-3-Hydroxybutanoyl-CoA + NAD+ <=> Acetoacetyl-CoA + NADH + H+ (R01975, EC 1.1.1.35). Catalysed by 3-hydroxyacyl-CoA dehydrogenase / enoyl-CoA hydratase / 3-hydroxybutyryl-CoA epimerase / enoyl-CoA isomerase: HORIV_42720.
11) Acetoacetyl-CoA <=> Acetyl-CoA. 2 Acetyl-CoA <=> CoA + Acetoacetyl-CoA (R00238, EC 2.3.1.16, 2.3.1.9). Catalysed by acetyl-CoA C-acetyltransferase: atoB (HORIV_04850), HORIV_38600, thlA (HORIV_43220); acetyl-CoA acyltransferase: HORIV_42710.

Formaldehyde assimilation, serine pathway (module M00346, partly present):
1) Glycine <=> L-Serine. 5,10-Methylenetetrahydrofolate + Glycine + H2O <=> Tetrahydrofolate + L-Serine (R00945, EC 2.1.2.1). Catalysed by glycine hydroxymethyltransferase: glyA2 (HORIV_20680).
2) L-Serine <=> Hydroxypyruvate. Reaction R00588. No gene is listed for this step.
3) Hydroxypyruvate <=> D-Glycerate. D-Glycerate + NAD+ <=> Hydroxypyruvate + NADH + H+ (R01388, EC 1.1.1.29, 1.1.1.81). Catalysed by glycerate dehydrogenase: HORIV_36870; glyoxylate/hydroxypyruvate reductase: HORIV_52470, HORIV_64140.
4) D-Glycerate <=> 2-Phospho-D-glycerate. D-Glycerate + ATP <=> 2-Phospho-D-glycerate + ADP (R08572, EC 2.7.1.165). Catalysed by glycerate 2-kinase: HORIV_56390.
5) 2-Phospho-D-glycerate <=> Phosphoenolpyruvate. 2-Phospho-D-glycerate <=> Phosphoenolpyruvate + H2O (R00658, EC 4.2.1.11). Catalysed by enolase 1/2/3: HORIV_10900.
6) Phosphoenolpyruvate <=> Oxaloacetate. Reaction R00345 (HORIV_28110), as in step 3 of module M00173.
7) Oxaloacetate <=> (S)-Malate. Reaction R00342 (mdh), as in step 8 of module M00982.
8) (S)-Malate <=> L-Malyl-CoA. Reaction R01256. No gene is listed for this step.
9) L-Malyl-CoA <=> Glyoxylate. Reaction R00473. No gene is listed for this step.
10) Glyoxylate <=> Glycine. Reaction R00588. No gene is listed for this step.

Nicotinate degradation, nicotinate => fumarate (module M00622, partly present):
1) Nicotinate <=> 6-Hydroxynicotinate. Nicotinate + H2O + 2 Ferricytochrome <=> 6-Hydroxynicotinate + 2 Ferrocytochrome + 2 H+ (R09473, EC 1.17.2.1). Catalysed by nicotinate dehydrogenase subunit A: HORIV_65020; nicotinate dehydrogenase subunit B: HORIV_65010, HORIV_65180.
2) 6-Hydroxynicotinate <=> 2,5-Dihydroxypyridine. Reaction R08764. No gene is listed for this step.
3) 2,5-Dihydroxypyridine <=> N-Formylmaleamic acid. 2,5-Dihydroxypyridine + Oxygen <=> N-Formylmaleamic acid (R09125, EC 1.13.11.9). Catalysed by 2,5-dihydroxypyridine 5,6-dioxygenase: HORIV_64960.
4) N-Formylmaleamic acid <=> Maleamate. N-Formylmaleamic acid + H2O <=> Maleamate + Formate (R09126, EC 3.5.1.106). Catalysed by N-formylmaleamate deformylase: HORIV_65070.
5) Maleamate <=> Maleic acid. Maleic acid + Ammonia <=> Maleamate + H2O (R03540, EC 3.5.1.107). Catalysed by maleamate amidohydrolase: HORIV_08620, HORIV_65100.
6) Maleic acid <=> Fumarate (R01087, EC 5.2.1.1). Catalysed by maleate isomerase: HORIV_65080.

Denitrification, nitrate => nitrogen (module M00529, partly present):
1) Nitrate <=> Nitrite. Nitrite + Acceptor + H2O <=> Nitrate + Reduced acceptor (R00798, EC 1.7.99.-). Catalysed by nitrate reductase / nitrite oxidoreductase, alpha subunit: HORIV_37710; nitrate reductase / nitrite oxidoreductase, beta subunit: HORIV_37670; nitrate reductase gamma subunit: narV (HORIV_37630).
2) Nitrite <=> Nitric oxide. Reaction R00783 or R00785. No gene is listed for this step.
3) Nitric oxide <=> Nitrous oxide. 2 Nitric oxide + 2 Ferrocytochrome c + 2 H+ <=> Nitrous oxide + 2 Ferricytochrome c + H2O (R00294, EC 1.7.2.5). Catalysed by nitric oxide reductase subunit B: HORIV_37970.
4) Nitrous oxide <=> Nitrogen. Nitrogen + 2 Ferricytochrome c + H2O <=> Nitrous oxide + 2 Ferrocytochrome c + 2 H+ (R02804, EC 1.7.2.4). Catalysed by nitrous-oxide reductase: HORIV_38040.

Dissimilatory nitrate reduction, nitrate => ammonia (module M00530, partly present):
1) Nitrate <=> Nitrite. Reaction R00798 (HORIV_37710, HORIV_37670, narV), as in step 1 of module M00529. Alternatively: Nitrate + Hydroquinone <=> Nitrite + Quinone + H2O (R09497, EC 1.7.5.1). Catalysed by nitrate reductase / nitrite oxidoreductase, alpha subunit: HORIV_37710; nitrate reductase / nitrite oxidoreductase, beta subunit: HORIV_37670; nitrate reductase gamma subunit: narV.
2) Nitrite <=> Ammonia. Ammonia + 3 NAD+ + 2 H2O <=> Nitrite + 3 NADH + 3 H+ (R00787, EC 1.7.1.15, 1.7.1.4). Catalysed by nitrite reductase (NADH) small subunit: HORIV_15390; nitrite reductase [NAD(P)H] large subunit: HORIV_15450.

Ectoine degradation, ectoine => aspartate (module M00919, partly present):
1) Ectoine <=> N(alpha)-Acetyl-L-2,4-diaminobutyrate. Ectoine + H2O <=> N(alpha)-Acetyl-L-2,4-diaminobutyrate (R09800, EC 3.5.4.44). Catalysed by ectoine hydrolase: HORIV_52460.
2) N(alpha)-Acetyl-L-2,4-diaminobutyrate <=> L-2,4-Diaminobutanoate. N(alpha)-Acetyl-L-2,4-diaminobutyrate + H2O <=> L-2,4-Diaminobutanoate + Acetate (R09801, EC 3.5.1.125). Catalysed by N2-acetyl-L-2,4-diaminobutanoate deacetylase: HORIV_52440.
3) L-2,4-Diaminobutanoate <=> L-Aspartate 4-semialdehyde. Reaction R06977 (HORIV_36440, HORIV_52380), as in step 3 of module M00033.
4) L-Aspartate 4-semialdehyde <=> L-Aspartate. Reaction R09805. No gene is listed for this step.

Dimethylsulfoniopropionate (DMSP) degradation, demethylation pathway, DMSP => methanethiol (module M00990, partly present):
1) S,S-Dimethyl-beta-propiothetin <=> 3-(Methylthio)propanoate. Reaction R10333. No gene is listed for this step.
2) 3-(Methylthio)propanoate <=> 3-(Methylthio)propanoyl-CoA. ATP + 3-(Methylthio)propanoate + CoA <=> AMP + Diphosphate + 3-(Methylthio)propanoyl-CoA (R10820, EC 6.2.1.44). Catalysed by 3-(methylthio)propionyl---CoA ligase: HORIV_17900.
3) 3-(Methylthio)propanoyl-CoA <=> 3-(Methylthio)acryloyl-CoA. 3-(Methylthio)propanoyl-CoA + Acceptor <=> 3-(Methylthio)acryloyl-CoA + Reduced acceptor (R11130, EC 1.3.99.41). Catalysed by 3-(methylsulfanyl)propanoyl-CoA dehydrogenase: HORIV_17880.
4) 3-(Methylthio)acryloyl-CoA <=> Methanethiol + Acetaldehyde. Reaction R10936. No gene is listed for this step.

Further reactions:
  Acetyl-CoA <=> Malonyl-CoA. ATP + Acetyl-CoA + HCO3- <=> ADP + Orthophosphate + Malonyl-CoA (R00742, EC 6.4.1.2). Catalysed by acetyl-CoA carboxylase, biotin carboxylase subunit: HORIV_30190; acetyl-CoA carboxylase carboxyl transferase subunit alpha: HORIV_07460; acetyl-CoA carboxylase carboxyl transferase subunit beta: HORIV_31800; acetyl-CoA carboxylase biotin carboxyl carrier protein: HORIV_30210.
  3-Hydroxypropionyl-CoA <=> Propenoyl-CoA. 3-Hydroxypropionyl-CoA <=> Propenoyl-CoA + H2O (R03045, EC 4.2.1.17). Catalysed by 3-hydroxyacyl-CoA dehydrogenase / enoyl-CoA hydratase / 3-hydroxybutyryl-CoA epimerase / enoyl-CoA isomerase: HORIV_42720.
  2-Hydroxymuconate <=> gamma-Oxalocrotonate (R03966, EC 5.3.2.6). Catalysed by 4-oxalocrotonate tautomerase: HORIV_40740.
  2-Hydroxy-5-methyl-cis,cis-muconate <=> 2-Oxo-5-methyl-cis-muconate (R05389, EC 5.3.2.6). Catalysed by 4-oxalocrotonate tautomerase: HORIV_40740.
  Acetoacetyl-CoA <=> (R)-3-Hydroxybutanoyl-CoA. (R)-3-Hydroxybutanoyl-CoA + NADP+ <=> Acetoacetyl-CoA + NADPH + H+ (R01977, EC 1.1.1.36). Catalysed by acetoacetyl-CoA reductase: HORIV_06030, HORIV_06040.
  Oxaloacetate + Acetyl-CoA <=> Citrate. Citrate + CoA <=> Acetyl-CoA + H2O + Oxaloacetate (R00351, EC 2.3.3.1, 2.3.3.5). Catalysed by citrate synthase: gltA (HORIV_18680); 2-methylcitrate synthase: prpC.
  Isocitrate <=> Oxalosuccinate. Isocitrate + NADP+ <=> Oxalosuccinate + NADPH + H+ (R01899, EC 1.1.1.42). Catalysed by isocitrate dehydrogenase: HORIV_19600.
  Oxalosuccinate <=> 2-Oxoglutarate. Oxalosuccinate <=> 2-Oxoglutarate + CO2 (R00268, EC 1.1.1.42). Catalysed by isocitrate dehydrogenase: HORIV_19600.
  2-Oxoglutarate <=> L-Glutamate. L-Glutamate + NADP+ + H2O <=> 2-Oxoglutarate + Ammonia + NADPH + H+ (R00248, EC 1.4.1.13, 1.4.1.4). Catalysed by glutamate dehydrogenase (NADP+): HORIV_66750; glutamate synthase (NADPH) large chain: HORIV_10800.
  L-Lysine <=> D-Lysine (R00460, EC 5.1.1.10). Catalysed by amino-acid racemase: HORIV_18020.
  D-Lysine <=> 6-Amino-2-oxohexanoate (R13034). Catalysed by D-lysine oxidase: HORIV_37130.
  (R)-2-Hydroxyglutarate <=> 2-Oxoglutarate (R13036, EC 1.1.-.-). Catalysed by (R)-2-hydroxyglutarate dehydrogenase: HORIV_68470.
  trans-3-Hydroxycinnamate <=> trans-2,3-Dihydroxycinnamate. trans-3-Hydroxycinnamate + Oxygen + NADH + H+ <=> trans-2,3-Dihydroxycinnamate + H2O + NAD+ (R06787, EC 1.14.13.127). Catalysed by 3-(3-hydroxy-phenyl)propionate hydroxylase: HORIV_67040.
  Acetate <=> Acetyl-CoA. ATP + Acetate + CoA <=> AMP + Diphosphate + Acetyl-CoA (R00235, EC 6.2.1.1). Catalysed by acetyl-CoA synthetase: HORIV_43200, acsA (HORIV_54920).
  10-Formyltetrahydrofolate <=> 5,10-Methenyltetrahydrofolate. 5,10-Methenyltetrahydrofolate + H2O <=> 10-Formyltetrahydrofolate + H+ (R01655, EC 3.5.4.9). Catalysed by methylenetetrahydrofolate dehydrogenase (NADP+) / methenyltetrahydrofolate cyclohydrolase: folD (HORIV_37180).
  5,10-Methenyltetrahydrofolate <=> 5,10-Methylenetetrahydrofolate. 5,10-Methylenetetrahydrofolate + NADP+ <=> 5,10-Methenyltetrahydrofolate + NADPH (R01220, EC 1.5.1.5). Catalysed by methylenetetrahydrofolate dehydrogenase (NADP+) / methenyltetrahydrofolate cyclohydrolase: folD.
  5,10-Methylenetetrahydrofolate <=> 5-Methyltetrahydrofolate. 5-Methyltetrahydrofolate + NAD+ <=> 5,10-Methylenetetrahydrofolate + NADH + H+ (R07168, EC 1.5.1.54). Catalysed by methylenetetrahydrofolate reductase (NADH): metF (HORIV_05520).
  (2R)-3-Sulfolactate <=> 3-Sulfopyruvate. (2R)-3-Sulfolactate + NAD+ <=> 3-Sulfopyruvate + NADH + H+ (R07136, EC 1.1.1.37). Catalysed by malate dehydrogenase: mdh.
  D-Galacturonate <=> D-Tagaturonate (R01983, EC 5.3.1.12). Catalysed by glucuronate isomerase: uxaC (HORIV_14810).
  2-Dehydro-3-deoxy-6-phospho-D-gluconate <=> Pyruvate + D-Glyceraldehyde 3-phosphate. 2-Dehydro-3-deoxy-6-phospho-D-gluconate <=> D-Glyceraldehyde 3-phosphate + Pyruvate (R05605, EC 4.1.2.14). Catalysed by 2-dehydro-3-deoxyphosphogluconate aldolase / (4S)-4-hydroxy-2-oxoglutarate aldolase: eda (HORIV_41250).
  3-Oxopropanoate <=> Acetyl-CoA. 3-Oxopropanoate + CoA + NAD+ <=> Acetyl-CoA + CO2 + NADH + H+ (R00705, EC 1.2.1.18, 1.2.1.27). Catalysed by malonate-semialdehyde dehydrogenase (acetylating) / methylmalonate-semialdehyde dehydrogenase: mmsA (HORIV_50110), HORIV_62390.
  3-Oxopropanoate <=> Acetyl-CoA. 3-Oxopropanoate + CoA + NADP+ <=> Acetyl-CoA + CO2 + NADPH + H+ (R00706, EC 1.2.1.18). Catalysed by malonate-semialdehyde dehydrogenase (acetylating) / methylmalonate-semialdehyde dehydrogenase: mmsA, HORIV_62390.
  D-Fructose 6-phosphate <=> D-Fructose 1,6-bisphosphate. ATP + D-Fructose 6-phosphate <=> ADP + D-Fructose 1,6-bisphosphate (R00756, EC 2.7.1.11). Catalysed by ATP-dependent phosphofructokinase / diphosphate-dependent phosphofructokinase: pfp (HORIV_30300).
  Oxaloacetate <=> Phosphoenolpyruvate. ATP + Oxaloacetate <=> ADP + Phosphoenolpyruvate + CO2 (R00341, EC 4.1.1.49). Catalysed by phosphoenolpyruvate carboxykinase (ATP): HORIV_21930.
  (S)-Malate <=> Pyruvate + CO2. (S)-Malate + NADP+ <=> Pyruvate + CO2 + NADPH + H+ (R00216, EC 1.1.1.40). Catalysed by malate dehydrogenase (oxaloacetate-decarboxylating)(NADP+): HORIV_55460.
  Sulfate <=> Adenylyl sulfate. ATP + Sulfate <=> Diphosphate + Adenylyl sulfate (R00529, EC 2.7.7.4). Catalysed by sulfate adenylyltransferase subunit 1: cysN (HORIV_24300); sulfate adenylyltransferase subunit 2: cysD (HORIV_24290).
  3'-Phosphoadenylyl sulfate <=> Sulfite. Thioredoxin + 3'-Phosphoadenylyl sulfate <=> Thioredoxin disulfide + Sulfite + Adenosine 3',5'-bisphosphate (R02021, EC 1.8.4.8). Catalysed by phosphoadenosine phosphosulfate reductase: cysH (HORIV_44220).
  Nitrite <=> Ammonia. Ammonia + 3 NADP+ + 2 H2O <=> Nitrite + 3 NADPH + 3 H+ (R00789, EC 1.7.1.4). Catalysed by nitrite reductase [NAD(P)H] large subunit: HORIV_15450.
  Thiosulfate <=> Tetrathionate. 2 Thiosulfate + Decylubiquinone <=> Tetrathionate + Decylubiquinol (R07177, EC 1.8.5.2). Catalysed by thiosulfate dehydrogenase (quinone) large subunit: HORIV_62740.
  Thiosulfate <=> Sulfate. Thiosulfate + 5 H2O + 8 Ferricytochrome c <=> 2 Sulfate + 8 Ferrocytochrome c + 10 H+ (R10151). Catalysed by sulfur-oxidizing protein SoxY: HORIV_65450.
  Acetaldehyde <=> Acetate. Acetaldehyde + NAD+ + H2O <=> Acetate + NADH + H+ (R00710, EC 1.2.1.3). Catalysed by aldehyde dehydrogenase (NAD+): HORIV_70330, HORIV_72090.
  Acetate <=> Acetyl-CoA. ATP + Acetate + CoA <=> ADP + Acetyl-CoA + Orthophosphate (R00229, EC 6.2.1.13). Catalysed by acetate---CoA ligase (ADP-forming): HORIV_65970.
  Glycolate <=> Glyoxylate. Glycolate + NADP+ <=> Glyoxylate + NADPH + H+ (R00465, EC 1.1.1.79). Catalysed by glyoxylate/hydroxypyruvate reductase: HORIV_52470, HORIV_64140.
  Glycolate <=> Glyoxylate. Glycolate + Oxygen <=> Glyoxylate + Hydrogen peroxide (R00475, EC 1.1.3.15). Catalysed by glycolate dehydrogenase FAD-linked subunit: HORIV_54190; glycolate dehydrogenase iron-sulfur subunit: HORIV_54500.
  Glycolate <=> Glyoxylate. Glycolate + Acceptor <=> Glyoxylate + Reduced acceptor (R00476, EC 1.1.99.14). Catalysed by glycolate dehydrogenase FAD-linked subunit: HORIV_54190; glycolate dehydrogenase iron-sulfur subunit: HORIV_54500.
  Glycolate <=> Glyoxylate. Glycolate + NAD+ <=> Glyoxylate + NADH + H+ (R00717, EC 1.1.1.29). Catalysed by glycerate dehydrogenase: HORIV_36870.
  Fumarate + Acetoacetate <=> 4-Fumarylacetoacetate. Acetoacetate + Fumarate <=> 4-Fumarylacetoacetate + H2O (R01364, EC 3.7.1.2). Catalysed by fumarylacetoacetate (FAA) hydrolase: HORIV_67080.
  (S)-Malate <=> Glyoxylate. (S)-Malate + CoA <=> Acetyl-CoA + H2O + Glyoxylate (R00472, EC 2.3.3.9). Catalysed by malate synthase: glcB (HORIV_69220).
  Pyruvate <=> Phosphoenolpyruvate. ATP + Pyruvate <=> ADP + Phosphoenolpyruvate (R00200, EC 2.7.1.40). Catalysed by pyruvate kinase: HORIV_53560.
  Pyruvate <=> Acetyl-CoA. Pyruvate + CoA + NAD+ <=> Acetyl-CoA + CO2 + NADH + H+ (R00209, EC 1.2.1.104). Catalysed by pyruvate dehydrogenase E1 component: HORIV_55060, HORIV_55070; dihydrolipoyl dehydrogenase: lpdG (HORIV_18770); pyruvate dehydrogenase E2 component (dihydrolipoyllysine-residue acetyltransferase): HORIV_55030.
  Pyruvate + Succinate semialdehyde <=> 2,4-Dihydroxyhept-2-enedioate. Succinate semialdehyde + Pyruvate <=> 2,4-Dihydroxyhept-2-enedioate (R01647, EC 4.1.2.52). Catalysed by 4-hydroxy-2-oxoheptanedioate aldolase: HORIV_59410.
  Succinate semialdehyde <=> Succinate. Succinate semialdehyde + NAD+ + H2O <=> Succinate + NADH + H+ (R00713, EC 1.2.1.16). Catalysed by succinate-semialdehyde dehydrogenase / glutarate-semialdehyde dehydrogenase: HORIV_30090, HORIV_50150, HORIV_62880, HORIV_64120.
  Succinate semialdehyde <=> Succinate. Succinate semialdehyde + NADP+ + H2O <=> Succinate + NADPH + H+ (R00714, EC 1.2.1.16, 1.2.1.79). Catalysed by succinate-semialdehyde dehydrogenase / glutarate-semialdehyde dehydrogenase: HORIV_30090, HORIV_50150, HORIV_62880, HORIV_64120.
  (S)-3-Hydroxybutanoyl-CoA <=> Acetoacetyl-CoA. (S)-3-Hydroxybutanoyl-CoA + NADP+ <=> Acetoacetyl-CoA + NADPH + H+ (R01976, EC 1.1.1.157). Catalysed by 3-hydroxybutyryl-CoA dehydrogenase: HORIV_17920, HORIV_34000, HORIV_70180, HORIV_71540.
  4-Methylcatechol <=> 3-Methyl-cis,cis-hexadienedioate. 4-Methylcatechol + Oxygen <=> 3-Methyl-cis,cis-hexadienedioate (R05299, EC 1.13.11.1). Catalysed by catechol 1,2-dioxygenase: HORIV_65690, HORIV_70100.
  3-Methyl-cis,cis-hexadienedioate <=> 3-Methylmuconolactone (R09229, EC 5.5.1.1). Catalysed by muconate cycloisomerase: HORIV_70120.
  Adipyl-CoA <=> 5-Carboxy-2-pentenoyl-CoA. Adipyl-CoA + FAD <=> 5-Carboxy-2-pentenoyl-CoA + FADH2 (R06943, EC 1.3.99.-). Catalysed by acyl-CoA dehydrogenase: HORIV_34010.
  L-Glutamate <=> L-Glutamine. 2 L-Glutamate + NADP+ <=> L-Glutamine + 2-Oxoglutarate + NADPH + H+ (R00114, EC 1.4.1.13). Catalysed by glutamate synthase (NADPH) large chain: HORIV_10800.
  L-Glutamate <=> 2-Oxoglutarate. L-Glutamate + NAD+ + H2O <=> 2-Oxoglutarate + Ammonia + NADH + H+ (R00243, EC 1.4.1.2). Catalysed by glutamate dehydrogenase: HORIV_19870.
  2-Oxoglutarate <=> Succinyl-CoA. 2-Oxoglutarate + CoA + NAD+ <=> Succinyl-CoA + CO2 + NADH + H+ (R08549, EC 1.2.1.105). Catalysed by 2-oxoglutarate dehydrogenase E1 component: HORIV_18720; dihydrolipoyl dehydrogenase: lpdG; 2-oxoglutarate dehydrogenase E2 component (dihydrolipoamide succinyltransferase): HORIV_18760.
  4-Aminobutanoate <=> Succinate semialdehyde. 4-Aminobutanoate + 2-Oxoglutarate <=> Succinate semialdehyde + L-Glutamate (R01648, EC 2.6.1.19). Catalysed by 4-aminobutyrate aminotransferase / (S)-3-amino-2-methylpropionate transaminase / 5-aminovalerate transaminase: gabT, HORIV_62860.
  L-Glutamate <=> L-Glutamyl-tRNA(Glu). tRNA(Glu) + L-Glutamate + ATP <=> L-Glutamyl-tRNA(Glu) + Diphosphate + AMP (R05578, EC 6.1.1.17). Catalysed by glutamyl-tRNA synthetase: HORIV_18660.
  L-Glutamyl-tRNA(Glu) <=> (S)-4-Amino-5-oxopentanoate. L-Glutamyl-tRNA(Glu) + NADPH + H+ <=> (S)-4-Amino-5-oxopentanoate + tRNA(Glu) + NADP+ (R04109, EC 1.2.1.70). Catalysed by glutamyl-tRNA reductase: hemA (HORIV_47930).
  (S)-4-Amino-5-oxopentanoate <=> 5-Aminolevulinate. 5-Aminolevulinate <=> (S)-4-Amino-5-oxopentanoate (R02272, EC 5.4.3.8). Catalysed by glutamate-1-semialdehyde 2,1-aminomutase: hemL (HORIV_73590).
